Nostoc-punctiforme (paromita98/RECONSTRUCTION-OF-GENOME-SCALE-METABOLIC-MODEL): L-glutamine biosynthesis I
Organism: Nostoc punctiforme
3 reactions and 1 gene.

1. L-Glutamate:ammonia ligase (ADP-forming) (rxn00187_c0), EC 6.3.1.2
   NH3 + ATP + L-Glutamate -> Phosphate + H+ + ADP + L-Glutamine  (cytosol)
   Genes: NC_010628_1_6665252_6663843

2. glutamine synthetase, putative (rxn31278_c0), EC 6.3.1.2
   NH3 + ATP + Undecaprenyl-diphospho-N-acetylmuramoyl-(N-acetylglucosamine)-L-alanyl-D-glutamyl-L-lysyl-D-alanyl-D-alanine -> Phosphate + H+ + ADP + Undecaprenyl-diphospho-N-acetylmuramoyl-(N-acetylglucosamine)-L-alanyl-D-glutaminyl-L-lysyl-D-alanyl-D-alanine  (cytosol)
   Genes: NC_010628_1_6665252_6663843

3. glutamine synthetase, putative (rxn31279_c0), EC 6.3.1.2
   NH3 + ATP + Undecaprenyl-diphospho-N-acetylmuramoyl--N-acetylglucosamine-L-ala-D-glu-meso-2-6-diaminopimeloyl-D-ala-D-ala -> Phosphate + H+ + ADP + Undecaprenyl-diphospho-N-acetylmuramoyl-(N-acetylglucosamine)-L-alanyl-D-glutaminyl-meso-2,6-diaminopimeloyl-D-alanyl-D-alanine  (cytosol)
   Genes: NC_010628_1_6665252_6663843